Generated from BioCyc Pathway/Genome Database (bernardnguyen/RetSynth): monoacylglycerol metabolism (yeast)
Organism: an organism or community that the file does not name
4 reactions and 3 genes.

1. RXN-15089, EC 3.1.1.23
   1-oleoyl-sn-glycerol + H2O -> glycerol + oleate + H+  (CCO-CYTOSOL)
   Genes: (AT4G18550) or (YKL094W)

2. RXN-15088, EC 3.1.1.23
   2-oleoylglycerol + H2O -> glycerol + oleate + H+  (CCO-CYTOSOL)
   Genes: YKL094W

3. RXN-15091, EC 2.7.1.174
   2-oleoylglycerol + CTP -> 1-oleyl-2-lyso-phosphatidate + CDP + H+  (CCO-CYTOSOL)

4. 2-monoacylglycerol acyltransferase (RXN-15090), EC 2.3.1.22
   2-oleoylglycerol + oleoyl-CoA -> 1,2-dioleoylglycerol + CoA  (CCO-CYTOSOL)
   Genes: YOR245C

Genes: AT4G18550, YKL094W, YOR245C